# Phenylalanine metabolism - Mycobacterium tuberculosis CCDC5180
KEGG pathway mtl00360
Organism: Mycobacterium tuberculosis CCDC5180 (Prokaryotes > Bacteria > Actinomycetota > Mycobacterium)
Derived from the reference map by orthology, which does not show that the pathway is active here.
Class: Metabolism > Amino acid metabolism

## Reactions
  trans-Cinnamate => cis-3-(3-Carboxyethenyl)-3,5-cyclohexadiene-1,2-diol. trans-Cinnamate + Oxygen + NADH + H+ <=> cis-3-(3-Carboxyethenyl)-3,5-cyclohexadiene-1,2-diol + NAD+ (R06783, EC 1.14.12.19). Catalysed by 3-phenylpropionate/trans-cinnamate dioxygenase ferredoxin reductase component: CCDC5180_1704.
  2-Hydroxy-2,4-pentadienoate => 4-Hydroxy-2-oxopentanoate. 2-Hydroxy-2,4-pentadienoate + H2O <=> 4-Hydroxy-2-oxopentanoate (R02601, EC 4.2.1.80). Catalysed by 2-keto-4-pentenoate hydratase: CCDC5180_3229.
  4-Hydroxy-2-oxopentanoate => Acetaldehyde. Acetaldehyde + Pyruvate <=> 4-Hydroxy-2-oxopentanoate (R00750, EC 4.1.3.39). Catalysed by 4-hydroxy 2-oxovalerate aldolase: CCDC5180_3165, CCDC5180_3227.
  Acetaldehyde <=> Acetyl-CoA. Acetaldehyde + CoA + NAD+ <=> Acetyl-CoA + NADH + H+ (R00228, EC 1.2.1.10). Catalysed by acetaldehyde dehydrogenase: CCDC5180_3228.
  5-Carboxy-2-pentenoyl-CoA => (3S)-3-Hydroxyadipyl-CoA. 5-Carboxy-2-pentenoyl-CoA + H2O <=> (3S)-3-Hydroxyadipyl-CoA (R06942, EC 4.2.1.17). Catalysed by enoyl-CoA hydratase: CCDC5180_0980, CCDC5180_2263, CCDC5180_1360, CCDC5180_2761.
  (3S)-3-Hydroxyadipyl-CoA => 3-Oxoadipyl-CoA. (3S)-3-Hydroxyadipyl-CoA + NAD+ <=> 3-Oxoadipyl-CoA + NADH + H+ (R06941, EC 1.1.1.157). Catalysed by 3-hydroxybutyryl-CoA dehydrogenase: CCDC5180_0432, CCDC5180_1575.
  Phenylpropanoate => cis-3-(Carboxy-ethyl)-3,5-cyclo-hexadiene-1,2-diol. Phenylpropanoate + Oxygen + NADH + H+ <=> cis-3-(Carboxy-ethyl)-3,5-cyclo-hexadiene-1,2-diol + NAD+ (R06782, EC 1.14.12.19). Catalysed by 3-phenylpropionate/trans-cinnamate dioxygenase ferredoxin reductase component: CCDC5180_1704.
  Phenylpyruvate <=> L-Phenylalanine. L-Phenylalanine + 2-Oxoglutarate <=> Phenylpyruvate + L-Glutamate (R00694, EC 2.6.1.9). Catalysed by histidinol-phosphate aminotransferase: CCDC5180_1465, CCDC5180_2041, CCDC5180_3450.
  2-Phenylacetamide => Phenylacetic acid. 2-Phenylacetamide + H2O <=> Phenylacetic acid + Ammonia (R02540, EC 3.5.1.4). Catalysed by amidase: CCDC5180_1159, CCDC5180_2157, CCDC5180_2890, CCDC5180_2615, CCDC5180_3076.
  L-Phenylalanine => 2-Phenylacetamide. L-Phenylalanine + Oxygen <=> 2-Phenylacetamide + CO2 (R00698, EC 1.11.1.21). Catalysed by catalase-peroxidase: CCDC5180_1741.
  Phenethylamine <=> Phenylacetaldehyde. Phenethylamine + Oxygen + H2O <=> Phenylacetaldehyde + Ammonia + Hydrogen peroxide (R02613, EC 1.4.3.4). Catalysed by monoamine oxidase: CCDC5180_2886.
